Cardiolipin Biosynthesis CL(i-14:0/a-17:0/i-15:0/i-24:0)[rac] (SMP0368786)

Organism: Homo sapiens
Category: Metabolite Pathway / Metabolic

Description:
Cardiolipin (CL) is an important component of the inner mitochondrial membrane where it constitutes about 20% of the total lipid composition. It is essential for the optimal function of numerous enzymes that are involved in mitochondrial energy metabolism (Wikipedia). Cardiolipin biosynthesis occurs mainly in the mitochondria, but there also exists an alternative synthesis route for CDP-diacylglycerol that takes place in the endoplasmic reticulum. This second route may supplement this pathway. All membrane-localized enzymes are coloured dark green in the image. First, dihydroxyacetone phosphate (or glycerone phosphate) from glycolysis is used by the cytosolic enzyme glycerol-3-phosphate dehydrogenase [NAD(+)] to synthesize sn-glycerol 3-phosphate. Second, the mitochondrial outer membrane enzyme glycerol-3-phosphate acyltransferase esterifies an acyl-group to the sn-1 position of sn-glycerol 3-phosphate to form 1-acyl-sn-glycerol 3-phosphate (lysophosphatidic acid or LPA). Third, the enzyme 1-acyl-sn-glycerol-3-phosphate acyltransferase converts LPA into phosphatidic acid (PA or 1,2-diacyl-sn-glycerol 3-phosphate) by esterifying an acyl-group to the sn-2 position of the glycerol backbone. PA is then transferred to the inner mitochondrial membrane to continue cardiolipin synthesis. Fourth, magnesium-dependent phosphatidate cytidylyltransferase catalyzes the conversion of PA into CDP-diacylglycerol. Fifth, CDP-diacylglycerol--glycerol-3-phosphate 3-phosphatidyltransferase synthesizes phosphatidylglycerophosphate (PGP). Sixth, phosphatidylglycerophosphatase and protein-tyrosine phosphatase dephosphorylates PGP to form phosphatidylglycerol (PG). Last, cardiolipin synthase catalyzes the synthesis of cardiolipin by transferring a phosphatidyl group from a second CDP-diacylglycerol to PG. It requires a divalent metal cation cofactor.

Reactions among these elements:
1. Dihydroxyacetone phosphate + NADH => Glycerol 3-phosphate + NAD; enzyme: Glycerol-3-phosphate dehydrogenase [NAD(+)], cytoplasmic (GPD1)
2. Isotetradecanoyl-CoA + Glycerol 3-phosphate => Coenzyme A + LysoPA(i-14:0/0:0); enzyme: Glycerol-3-phosphate acyltransferase (GPAM)
3. LysoPA(i-14:0/0:0) + Anteisoheptadecanoyl-CoA => PA(i-14:0/a-17:0) + Coenzyme A; enzyme: 1-Acyl-sn-glycerol-3-phosphate acyltransferase epsilon (AGPAT5)
4. Cytidine triphosphate + PA(i-14:0/a-17:0) => Pyrophosphate + CDP-DG(i-14:0/a-17:0); enzyme: Phosphatidate cytidylyltransferase 2 (CDS2)
5. CDP-DG(i-14:0/a-17:0) + Glycerol 3-phosphate => PGP(i-14:0/a-17:0) + Cytidine monophosphate; enzyme: CDP-diacylglycerol--glycerol-3-phosphate 3-phosphatidyltransferase, mitochondrial (PGS1)

Proteins:
Glycerol-3-phosphate dehydrogenase [NAD(+)], cytoplasmic (GPD1, P21695); 1-Acyl-sn-glycerol-3-phosphate acyltransferase epsilon (AGPAT5, Q9NUQ2); Phosphatidate cytidylyltransferase 2 (CDS2, O95674); CDP-diacylglycerol--glycerol-3-phosphate 3-phosphatidyltransferase, mitochondrial (PGS1, Q32NB8); Phosphatidylglycerophosphatase and protein-tyrosine phosphatase 1 (PTPMT1, Q8WUK0); Cardiolipin synthase (CRLS1, Q9UJA2); Glycerol-3-phosphate acyltransferase

Genes in the diagram:
GPAM

Metabolites:
Anteisoheptadecanoyl-CoA; CDP-DG(i-14:0/a-17:0); CDP-DG(i-15:0/i-24:0); Coenzyme A; Cytidine monophosphate; Cytidine triphosphate; Dihydroxyacetone phosphate; Glycerol 3-phosphate; Hydrogen Ion; Isotetradecanoyl-CoA; LysoPA(i-14:0/0:0); NAD; NADH; PA(i-14:0/a-17:0); PG(16:0/16:0); PGP(i-14:0/a-17:0); Phosphate; Pyrophosphate; Water

References:
PMID 16678169, PMID 21173190, PMID 18238778, PMID 16460752, PMID 24549054, PMID 7772607, PMID 14702039, PMID 17974005